CHCC4895 (Chrats-Melkonian/mi_cheese): Phosphate and sulfur
Organism: an organism or community that the file does not name
3 reactions and 1 gene.
The model file names no subsystems; reactions are grouped by the subsystem or pathway that their identifiers have in BiGG, VMH, KEGG or MetaCyc, so a group may be only a fragment of its pathway.

reaction | equation | compartment | EC | gene rule | PMID
FDMO2_1: FMN dependent monooxygenase  butanesulfonate | O2 + Butanesulfonate + Flavin mononucleotide reduced → Butanal + FMN + H+ + H2O + Sulfite | cytosol | - | - | -
SULR_1: Sulfite reductase  NADPH2 | 4 H+ + 3 NADPH + Sulfite → 3 H2O + Hydrogen sulfide + 3 NADP+ | cytosol | 1.8.1.2 | CHCC4895_ID_14_91 | -
FDMO6_1: FMN dependent monooxygenase  isethionate | O2 + Flavin mononucleotide reduced + Isethionate → FMN + Glycolaldehyde + H+ + H2O + Sulfite | cytosol | - | - | -